# Cardiolipin Biosynthesis CL(8:0/11:0/i-15:0/17:0) (SMP0304760)

Organism: Mus musculus
Category: Metabolite Pathway / Metabolic

## Description
Cardiolipin (CL) is an important component of the inner mitochondrial membrane where it constitutes about 20% of the total lipid composition. It is essential for the optimal function of numerous enzymes that are involved in mitochondrial energy metabolism (Wikipedia). Cardiolipin biosynthesis occurs mainly in the mitochondria, but there also exists an alternative synthesis route for CDP-diacylglycerol that takes place in the endoplasmic reticulum. This second route may supplement this pathway. All membrane-localized enzymes are coloured dark green in the image. First, dihydroxyacetone phosphate (or glycerone phosphate) from glycolysis is used by the cytosolic enzyme glycerol-3-phosphate dehydrogenase [NAD(+)] to synthesize sn-glycerol 3-phosphate. Second, the mitochondrial outer membrane enzyme glycerol-3-phosphate acyltransferase esterifies an acyl-group to the sn-1 position of sn-glycerol 3-phosphate to form 1-acyl-sn-glycerol 3-phosphate (lysophosphatidic acid or LPA). Third, the enzyme 1-acyl-sn-glycerol-3-phosphate acyltransferase converts LPA into phosphatidic acid (PA or 1,2-diacyl-sn-glycerol 3-phosphate) by esterifying an acyl-group to the sn-2 position of the glycerol backbone. PA is then transferred to the inner mitochondrial membrane to continue cardiolipin synthesis. Fourth, magnesium-dependent phosphatidate cytidylyltransferase catalyzes the conversion of PA into CDP-diacylglycerol. Fifth, CDP-diacylglycerol--glycerol-3-phosphate 3-phosphatidyltransferase synthesizes phosphatidylglycerophosphate (PGP). Sixth, phosphatidylglycerophosphatase and protein-tyrosine phosphatase dephosphorylates PGP to form phosphatidylglycerol (PG). Last, cardiolipin synthase catalyzes the synthesis of cardiolipin by transferring a phosphatidyl group from a second CDP-diacylglycerol to PG. It requires a divalent metal cation cofactor.

## References
PMID 3027100, PMID 3755721, PMID 3015943, PMID 1721057, PMID 16682971, PMID 16141072